Latilactobacillus_curvatus_ELA204092__testmultiplegenomes.RAST.fbamodel (TheMEMOLab/SalmonMicrobialGenomeAtlas_SMGA): genome-scale metabolic model of Latilactobacillus curvatus
File Latilactobacillus_curvatus_ELA204092__testmultiplegenomes.RAST.fbamodel.sbml in the GitHub repository TheMEMOLab/SalmonMicrobialGenomeAtlas_SMGA.

The model has 810 reactions, 902 metabolites and 510 genes. Metabolites by compartment: cytosol_0 696, extracellular_0 206.
The model file names no subsystems; reactions are grouped by the subsystem or pathway that their identifiers have in BiGG, VMH, KEGG or MetaCyc, so a group may be only a fragment of its pathway.

Subsystems (reactions, genes):
- Reactions with no subsystem: 194, 173
- Transport: 118, 96
- Exchange and demand reactions: 104, 0
- Purine metabolism: 51, 48
- Pyrimidine metabolism: 49, 28
- Glycolysis / Gluconeogenesis: 16, 25
- Lipopolysaccharide biosynthesis: 16, 1
- Porphyrin and chlorophyll metabolism: 15, 3
- Amino sugar and nucleotide sugar metabolism: 11, 12
- Ubiquinone and other terpenoid-quinone biosynthesis: 11, 1
- Pentose phosphate pathway: 10, 9
- Alanine, aspartate and glutamate metabolism: 10, 10
- Terpenoid backbone biosynthesis: 10, 9
- Pantothenate and CoA biosynthesis: 9, 6
- One carbon pool by folate: 9, 6
- Galactose metabolism: 8, 12
- Peptidoglycan biosynthesis: 8, 6
- Nicotinate and nicotinamide metabolism: 7, 5
- Arginine and proline metabolism: 7, 4
- Glycine, serine and threonine metabolism: 7, 11
- Pyruvate metabolism: 6, 7
- Fatty acid elongation: 6, 1
- Streptomycin biosynthesis: 6, 13
- Cysteine and methionine metabolism: 6, 6
- Fatty acid biosynthesis: 6, 2
- Glycerophospholipid metabolism: 5, 6
- Thiamine metabolism: 5, 4
- Phenylalanine, tyrosine and tryptophan biosynthesis: 5, 5
- Starch and sucrose metabolism: 5, 8
- Methane metabolism: 4, 3
- Propanoate metabolism: 4, 6
- Glyoxylate and dicarboxylate metabolism: 4, 3
- Fructose and mannose metabolism: 4, 6
- Lysine biosynthesis: 4, 2
- Glutathione metabolism: 3, 4
- Folate biosynthesis: 3, 4
- D-Glutamine and D-glutamate metabolism: 3, 3
- glycerol-3-phosphate to cytochrome bo oxidase electron transfer: 2, 1
- Taurine and hypotaurine metabolism: 2, 4
- Phenylalanine metabolism: 2, 4
- Riboflavin metabolism: 2, 1
- Carbon fixation in photosynthetic organisms: 2, 2
- Glycerolipid metabolism: 2, 4
- Inositol phosphate metabolism: 2, 1
- Pentose and glucuronate interconversions: 2, 4
- Lipoic acid metabolism: 2, 1
- Vitamin B6 metabolism: 2, 1
- D-Alanine metabolism: 2, 3
- Valine, leucine and isoleucine biosynthesis: 2, 1
- Lipid A-core biosynthesis (E. coli K-12): 2, 0
- superpathway of chorismate metabolism: 2, 0
- (aminomethyl)phosphonate degradation: 1, 1
- Fatty Acid Degradation: 1, 1
- glycerol degradation I: 1, 3
- 1,3-propanediol biosynthesis (engineered): 1, 1
- Carbon fixation pathways in prokaryotes: 1, 1
- superoxide radicals degradation: 1, 1
- ATP biosynthesis: 1, 7
- superpathway of methylglyoxal degradation: 1, 1
- aerobic respiration I (cytochrome c): 1, 3
- sedoheptulose bisphosphate bypass: 1, 1
- pentose phosphate pathway (oxidative branch) I: 1, 1
- Butanoate metabolism: 1, 1
- methanogenesis from H2 and CO2: 1, 2
- Biosynthesis of siderophore group nonribosomal peptides: 1, 2
- Nitrogen metabolism: 1, 0
- Synthesis and degradation of ketone bodies: 1, 1
- Lysine degradation: 1, 0
- Butirosin and neomycin biosynthesis: 1, 1
- rubber biosynthesis: 1, 1
- glycerol degradation V: 1, 4
- heterolactic fermentation: 1, 2
- Tryptophan metabolism: 1, 0
- ophiobolin F biosynthesis: 1, 2
- Sulfur metabolism: 1, 3
- enterobacterial common antigen biosynthesis: 1, 1
- Valine, leucine and isoleucine degradation: 1, 1
- Benzoate degradation: 1, 1
- 9-decynoate biosynthesis: 1, 1
- thiamine diphosphate biosynthesis I (E. coli): 1, 1
- L-lysine degradation VII: 1, 0
- pyruvate fermentation to acetate and lactate I: 1, 4
- iron reduction and absorption: 1, 0
- Biotin metabolism: 1, 0

Biomass reaction GramNegativeBiomass auto biomass: 0.00280616 10-Formyltetrahydrofolate + 0.0311453 Phosphatidylglycerol dioctadecanoyl + 0.00280616 Co2+ + 0.427934 L-Alanine + 0.00280616 UDP-N-acetylglucosamine + 0.184355 L-Proline + 0.00280616 FMN + 0.135407 GTP + 0.00280616 Siroheme + 0.00280616 Fe2+ + 0.241799 L-Isoleucine + 0.375389 L-Leucine + 0.00280616 FAD + 0.00280616 GSH + 0.00280616 BIOT + RNA transcription + 0.00280616 5-Methyltetrahydrofolate + 0.00280616 Cu2+ + 0.00280616 Calomide + 0.00280616 Mg + 0.00280616 Sulfate + 0.0134264 dGTP + 0.00280616 Putrescine + 0.0186176 TTP + 0.00280616 Riboflavin + 0.00280616 NAD + 0.50987 Glycine + 0.120677 L-Tyrosine + DNA replication + 0.219088 L-Glutamate + 35.5403 H2O + Protein biosynthesis + 0.00280616 ACP + 0.0134264 dCTP + 0.00280616 Tetrahydrofolate + 0.285438 L-Lysine + 0.00280616 Ubiquinone-8 + 0.211073 L-Threonine + 0.00280616 Pyridoxal phosphate + 0.0311453 phosphatidylethanolamine dioctadecanoyl + 0.0186176 dATP + 0.00280616 Cl- + 0.0908319 UTP + 0.0841036 CTP + 0.00280616 Heme + 0.200831 L-Aspartate + 0.0761465 L-Cysteine + 0.00280616 Spermidine + 0.00280616 K+ + 0.0250106 Bactoprenyl diphosphate + 0.00280616 S-Adenosyl-L-methionine + 0.00280616 Zn2+ + 0.00280616 2-Demethylmenaquinone 8 + 0.200831 L-Asparagine + 0.00280616 Mn2+ + 40.1102 ATP + 0.0250106 Peptidoglycan polymer (n subunits) + 0.246697 L-Arginine + 0.00280616 NADP + 0.00280616 Menaquinone 8 + 0.00280616 fe3 + 0.154519 L-Phenylalanine + 0.127801 L-Methionine + 0.0311453 Stearoylcardiolipin (B. subtilis) + 0.219088 L-Glutamine + 0.0792636 L-Histidine + 0.00280616 Ca2+ + 0.352233 L-Valine + 0.179456 L-Serine + 0.0250106 core oligosaccharide lipid A + 0.00280616 CoA + 0.0472019 L-Tryptophan + 0.00280616 TPP => 39.9972 Phosphate + 0.0250106 Peptidoglycan polymer (n-1 subunits) + 40 ADP + Biomass + 0.00280616 Dimethylbenzimidazole + 0.484606 PPi + 0.00280616 Cobinamide + 40 H+ + 0.00280616 apo-ACP